bin30.mdl (vicru93/Community-scale-metabolic-modelling-in-AD): Lysine biosynthesis
Organism: an organism or community that the file does not name
9 reactions and 12 genes.
The model file names no subsystems; reactions are grouped by the subsystem or pathway that their identifiers have in BiGG, VMH, KEGG or MetaCyc, so a group may be only a fragment of its pathway.

1. UDP-N-acetylmuramoyl-L-alanyl-D-glutamate:(L)-meso-2,6-diaminoheptanedioate gamma-ligase (ADP-forming) (rxn02011_c0), EC 6.3.2.13
   ATP + meso-2,6-Diaminopimelate + UDP-N-acetylmuramoyl-L-alanyl-D-glutamate -> ADP + Phosphate + H+ + UDP-N-acetylmuramoyl-L-alanyl-D-gamma-glutamyl-meso-2-6-diaminopimelate  (cytosol)
   Genes: bin30.fa_assembly.RAST.CDS.1878_mRNA and bin30.fa_assembly.RAST.CDS.1878

2. UDP-N-acetylmuramoyl-L-alanyl-D-glutamyl-meso-2,6-diaminoheptanedioate:D-alanyl-D-alanine ligase(ADP-forming) (rxn03164_c0), EC 6.3.2.10, 6.3.2.15
   ATP + Ala-Ala + UDP-N-acetylmuramoyl-L-alanyl-D-gamma-glutamyl-meso-2-6-diaminopimelate -> ADP + Phosphate + H+ + UDP-N-acetylmuramoyl-L-alanyl-D-glutamyl-6-carboxy-L-lysyl-D-alanyl- D-alanine  (cytosol)
   Genes: bin30.fa_assembly.RAST.CDS.1834_mRNA and bin30.fa_assembly.RAST.CDS.1834

3. meso-2,6-diaminoheptanedioate:NADP+ oxidoreductase (deaminating) (rxn01991_c0), EC 1.4.1.16
   H2O + NADP + meso-2,6-Diaminopimelate <-> NADPH + NH3 + H+ + L-2-Amino-6-oxopimelate  (cytosol)
   Genes: bin30.fa_assembly.RAST.CDS.433_mRNA and bin30.fa_assembly.RAST.CDS.433

4. rxn03012 (rxn03012_c0), EC 3.5.99.-
   L-2-Amino-6-oxopimelate -> H2O + H+ + tetrahydrodipicolinate  (cytosol)

5. 2,3,4,5-Tetrahydrodipicolinate:NADP+ oxidoreductase (rxn02929_c0), EC 1.3.1.26
   NADP + tetrahydrodipicolinate <-> NADPH + H+ + Dihydrodipicolinate  (cytosol)
   Genes: bin30.fa_assembly.RAST.CDS.432 and bin30.fa_assembly.RAST.CDS.432_mRNA

6. 2,3,4,5-tetrahydrodipicolinate:NADP+ 4-oxidoreductase (rxn39452_c0)
   H2O + NADP + tetrahydrodipicolinate <-> NADPH + H+ + (2S,4S)-4-Hydroxy-2,3,4,5-tetrahydrodipicolinate  (cytosol)
   Genes: bin30.fa_assembly.RAST.CDS.432 and bin30.fa_assembly.RAST.CDS.432_mRNA

7. 2,3,4,5-tetrahydrodipicolinate:NAD+ 4-oxidoreductase (rxn39451_c0), EC 1.17.1.8
   H2O + NAD + tetrahydrodipicolinate <-> NADH + H+ + (2S,4S)-4-Hydroxy-2,3,4,5-tetrahydrodipicolinate  (cytosol)
   Genes: bin30.fa_assembly.RAST.CDS.432 and bin30.fa_assembly.RAST.CDS.432_mRNA

8. meso-2,6-diaminoheptanedioate carboxy-lyase (L-lysine-forming) (rxn00313_c0), EC 4.1.1.20
   H+ + meso-2,6-Diaminopimelate -> CO2 + L-Lysine  (cytosol)
   Genes: bin30.fa_assembly.RAST.CDS.1587_mRNA and bin30.fa_assembly.RAST.CDS.1587

9. L-aspartate-4-semialdehyde hydro-lyase [adding pyruvate and cyclizing; (2S,4S)-4-hydroxy-2,3,4,5-tetrahydrodipicolinate-forming] (rxn40037_c0), EC 4.3.3.7
   Pyruvate + L-Aspartate4-semialdehyde -> H2O + H+ + (2S,4S)-4-Hydroxy-2,3,4,5-tetrahydrodipicolinate  (cytosol)
   Genes: bin30.fa_assembly.RAST.CDS.431 and bin30.fa_assembly.RAST.CDS.431_mRNA

Genes: bin30.fa_assembly.RAST.CDS.1878_mRNA, bin30.fa_assembly.RAST.CDS.1878, bin30.fa_assembly.RAST.CDS.433_mRNA, bin30.fa_assembly.RAST.CDS.433, bin30.fa_assembly.RAST.CDS.1587_mRNA, bin30.fa_assembly.RAST.CDS.1587, bin30.fa_assembly.RAST.CDS.1834_mRNA, bin30.fa_assembly.RAST.CDS.1834, bin30.fa_assembly.RAST.CDS.432, bin30.fa_assembly.RAST.CDS.432_mRNA, bin30.fa_assembly.RAST.CDS.431, bin30.fa_assembly.RAST.CDS.431_mRNA